Path2Models BMID000000141878: genome-scale metabolic model of Vibrio cholerae serotype O1 (strain ATCC 39541 / Ogawa 395 / O395)
Generated automatically from KEGG and MetaCyc with the SuBliMinaL Toolbox for the Path2Models project (PMID 24180668). The file also holds 1833 placeholder transport steps without genes, one for each metabolite, which are not listed.

The model has 1883 reactions, 3607 metabolites and 1567 genes. Metabolites by compartment: intracellular 1787, extracellular 1787, biomass 33.
The model assigns no subsystems; reactions are grouped by the KEGG pathway of their KEGG reaction, so a group may be only a fragment of its pathway. Arrows are two-way because the pipeline did not curate directions.

Subsystems (reactions, genes):
- Reactions with no subsystem: 746, 532
- Purine metabolism: 96, 124
- Pyrimidine metabolism: 76, 78
- Arginine and proline metabolism: 52, 73
- Pyruvate metabolism: 42, 92
- Amino sugar and nucleotide sugar metabolism: 41, 78
- Glycolysis / Gluconeogenesis: 40, 72
- Glycine, serine and threonine metabolism: 37, 69
- Porphyrin and chlorophyll metabolism: 36, 44
- Cysteine and methionine metabolism: 34, 44
- Fatty acid degradation: 33, 18
- Phenylalanine, tyrosine and tryptophan biosynthesis: 32, 41
- Glyoxylate and dicarboxylate metabolism: 31, 46
- Alanine, aspartate and glutamate metabolism: 31, 58
- Ubiquinone and other terpenoid-quinone biosynthesis: 30, 36
- Fatty acid biosynthesis: 29, 15
- Folate biosynthesis: 28, 29
- Carbon fixation pathways in prokaryotes: 27, 76
- One carbon pool by folate: 27, 28
- Citrate cycle (TCA cycle): 26, 51
- Methane metabolism: 25, 57
- Fatty acid elongation: 25, 13
- Butanoate metabolism: 24, 43
- Valine, leucine and isoleucine biosynthesis: 24, 28
- Pentose phosphate pathway: 23, 41
- Galactose metabolism: 23, 17
- Terpenoid backbone biosynthesis: 22, 23
- Glycerophospholipid metabolism: 22, 36
- Aminoacyl-tRNA biosynthesis: 22, 49
- Starch and sucrose metabolism: 21, 29
- Lipopolysaccharide biosynthesis: 21, 30
- Carbon fixation in photosynthetic organisms: 20, 41
- Pantothenate and CoA biosynthesis: 20, 36
- Histidine metabolism: 20, 29
- Nicotinate and nicotinamide metabolism: 20, 33
- Fructose and mannose metabolism: 18, 34
- Valine, leucine and isoleucine degradation: 18, 18
- Propanoate metabolism: 16, 25
- Lysine biosynthesis: 16, 32
- Biotin metabolism: 16, 14
- Glutathione metabolism: 15, 24
- Vitamin B6 metabolism: 15, 13
- Tyrosine metabolism: 14, 19
- Sulfur metabolism: 14, 26
- Nitrogen metabolism: 14, 26
- Peptidoglycan biosynthesis: 14, 20
- Glycerolipid metabolism: 13, 21
- Phenylalanine metabolism: 13, 17
- Riboflavin metabolism: 12, 16
- Thiamine metabolism: 11, 13
- Tryptophan metabolism: 10, 13
- Biosynthesis of unsaturated fatty acids: 9, 13
- Ascorbate and aldarate metabolism: 8, 14
- Lysine degradation: 8, 10
- Selenocompound metabolism: 8, 12
- Pentose and glucuronate interconversions: 7, 14
- Taurine and hypotaurine metabolism: 7, 20
- D-Glutamine and D-glutamate metabolism: 7, 23
- beta-Alanine metabolism: 7, 9
- Steroid degradation: 7, 1
- Benzoate degradation: 6, 9
- C5-Branched dibasic acid metabolism: 6, 17
- Lipoic acid metabolism: 6, 4
- Cyanoamino acid metabolism: 5, 12
- Geraniol degradation: 5, 5
- Chloroalkane and chloroalkene degradation: 5, 3
- Inositol phosphate metabolism: 4, 3
- Phosphonate and phosphinate metabolism: 4, 6
- Streptomycin biosynthesis: 4, 4
- Sphingolipid metabolism: 4, 3
- Biosynthesis of siderophore group nonribosomal peptides: 3, 9
- Glucosinolate biosynthesis: 3, 4
- Tropane, piperidine and pyridine alkaloid biosynthesis: 3, 7
- Styrene degradation: 3, 5
- Xylene degradation: 3, 2
- alpha-Linolenic acid metabolism: 3, 4
- Nitrotoluene degradation: 3, 3
- Limonene and pinene degradation: 3, 4
- Phenylpropanoid biosynthesis: 3, 1
- Aminobenzoate degradation: 2, 3
- Novobiocin biosynthesis: 2, 6
- Isoquinoline alkaloid biosynthesis: 2, 5
- D-Alanine metabolism: 2, 6
- Naphthalene degradation: 2, 1
- Butirosin and neomycin biosynthesis: 2, 2
- Caprolactam degradation: 2, 2
- Primary bile acid biosynthesis: 2, 1
- Glycosphingolipid biosynthesis - ganglio series: 2, 2
- Glycosaminoglycan degradation: 2, 2
- Polyketide sugar unit biosynthesis: 2, 2
- Synthesis and degradation of ketone bodies: 1, 1
- Dioxin degradation: 1, 2
- Benzoxazinoid biosynthesis: 1, 2
- Tetracycline biosynthesis: 1, 4
- Aflatoxin biosynthesis: 1, 4
- Biosynthesis of type II polyketide products: 1, 1
- Arachidonic acid metabolism: 1, 3
- Zeatin biosynthesis: 1, 1
- Biosynthesis of ansamycins: 1, 4
- Ethylbenzene degradation: 1, 2
- Toluene degradation: 1, 1
- Biosynthesis of vancomycin group antibiotics: 1, 1
- Drug metabolism - other enzymes: 1, 1
- Sesquiterpenoid and triterpenoid biosynthesis: 1, 0
- Insect hormone biosynthesis: 1, 0

Biomass reaction BIOMASS_REACTION: glycine + L-tyrosine zwitterion + L-aspartate(1-) + L-lysinium(1+) + L-threonine zwitterion + L-isoleucine zwitterion + L-leucine zwitterion + L-valine zwitterion + L-argininium(1+) + L-asparagine zwitterion + glutamate(1-) + L-glutamine zwitterion + L-proline + L-histidine zwitterion + L-alanine zwitterion + L-serine + L-cysteine zwitterion + L-methionine zwitterion + L-phenylalanine + L-tryptophan zwitterion + AMP + GMP(3-) + CMP + UMP(2-) + dAMP + dGMP(2-) + dCMP(2-) + dTMP + glycogen + ATP => ADP + phosphate + biomass